azospira_genomic (mishakula-group/community_sampling): L-threonine degradation V
Organism: an organism or community that the file does not name
5 reactions and 3 genes.
The model file names no subsystems; reactions are grouped by the subsystem or pathway that their identifiers have in BiGG, VMH, KEGG or MetaCyc, so a group may be only a fragment of its pathway.

1. L-serine ammonia-lyase, EC 4.3.1.19, 4.2.1.16
   L-Serine0 [oryzae_c] + 0.01 oryzae_SERD_L_oryzae_c upper bound [fraction_reaction] -> Pyruvate0 [oryzae_c] + NH30 [oryzae_c]

2. L-threonine ammonia-lyase (2-oxobutanoate-forming), EC 4.3.1.19, 4.2.1.16
   L-Threonine0 [oryzae_c] + 0.01 oryzae_TAL_oryzae_c upper bound [fraction_reaction] -> NH30 [oryzae_c] + 2-Oxobutyrate0 [oryzae_c]
   Genes: oryzae_NC_016616_1_723757_722249

3. 3-methyl-2-oxobutanoate:NAD+ oxidoreductase (CoA-mehtylpropanoylating), EC 1.2.1.25
   NAD0 [oryzae_c] + CoA0 [oryzae_c] + 3-Methyl-2-oxobutanoate0 [oryzae_c] + 0.01 oryzae_OIVD2_oryzae_c upper bound [fraction_reaction] -> CO20 [oryzae_c] + NADH0 [oryzae_c] + Isobutyryl-CoA0 [oryzae_c]
   Genes: oryzae_NC_016616_1_1650219_1648819 or oryzae_NC_016616_1_2359377_2360798

4. 4-methyl-2-oxopentanoate:NAD+ oxidoreductase (CoA-mehtylpropanoylating), EC 1.2.1.25
   NAD0 [oryzae_c] + CoA0 [oryzae_c] + 4MOP0 [oryzae_c] + 0.01 oryzae_OIVD1m_oryzae_c upper bound [fraction_reaction] -> CO20 [oryzae_c] + NADH0 [oryzae_c] + Isovaleryl-CoA0 [oryzae_c]
   Genes: oryzae_NC_016616_1_1650219_1648819 or oryzae_NC_016616_1_2359377_2360798

5. (S)-3-methyl-2-oxopentanoate:NAD+ 2-oxidoreductase (CoA-methylbutanoylating), EC 1.2.1.25
   NAD0 [oryzae_c] + CoA0 [oryzae_c] + 3MOP0 [oryzae_c] + 0.01 oryzae_OIVD3_oryzae_c upper bound [fraction_reaction] -> CO20 [oryzae_c] + NADH0 [oryzae_c] + 2-Methylbutyryl-CoA0 [oryzae_c]
   Genes: oryzae_NC_016616_1_1650219_1648819 or oryzae_NC_016616_1_2359377_2360798

Genes: oryzae_NC_016616_1_723757_722249, oryzae_NC_016616_1_1650219_1648819, oryzae_NC_016616_1_2359377_2360798